draft (petemeng/metagenomics-best-practices): Transport
Organism: an organism or community that the file does not name
51 reactions and 21 genes.
The model file names no subsystems; reactions are grouped by the subsystem or pathway that their identifiers have in BiGG, VMH, KEGG or MetaCyc, so a group may be only a fragment of its pathway.

1. 2 Phosphoglycolate transport inout via proton symport (2PGLYCt6)
   2-Phosphoglycolate [extracellular space] + H+ [extracellular space] <-> 2-Phosphoglycolate [cytosol] + H+ [cytosol]

2. L-alanine transport via ABC system (ALAabc)
   L-Alanine [extracellular space] + ATP [cytosol] + H2O [cytosol] -> ADP [cytosol] + L-Alanine [cytosol] + H+ [cytosol] + Phosphate [cytosol]
   Genes: SGB_008__k141_5657_3 or (SGB_008__k141_48907_1 and SGB_008__k141_48907_2 and SGB_008__k141_48907_3 and SGB_008__k141_48907_4)

3. L-aspartate transport via ABC system (ASPabc), EC 3.6.3.21
   L-Aspartate [extracellular space] + ATP [cytosol] + H2O [cytosol] -> ADP [cytosol] + L-Aspartate [cytosol] + H+ [cytosol] + Phosphate [cytosol]
   Genes: SGB_008__k141_5657_3

4. Biotin ABC transporter (BTNt)
   ATP [cytosol] + Biotin [extracellular space] + H2O [cytosol] -> ADP [cytosol] + Biotin [cytosol] + H+ [cytosol] + Phosphate [cytosol]
   Genes: SGB_008__k141_11521_4

5. CMP transport inout via proton symport (CMPt6)
   CMP [extracellular space] + H+ [extracellular space] -> CMP [cytosol] + H+ [cytosol]

6. Cobalt transport via ABC system (COabc)
   ATP [cytosol] + Co2+ [extracellular space] + H2O [cytosol] -> ADP [cytosol] + Co2+ [cytosol] + H+ [cytosol] + Phosphate [cytosol]
   Genes: SGB_008__k141_42233_4 or SGB_008__k141_5657_3

7. L-cysteine transport via ABC system (CYSabc), EC 3.6.3.21
   ATP [cytosol] + L-Cysteine [extracellular space] + H2O [cytosol] -> ADP [cytosol] + L-Cysteine [cytosol] + H+ [cytosol] + Phosphate [cytosol]
   Genes: SGB_008__k141_5657_3

8. Copper transport via ABC system (Cuabc), EC 3.6.3.4
   ATP [cytosol] + Copper [extracellular space] + H2O [cytosol] -> ADP [cytosol] + Copper [cytosol] + H+ [cytosol] + Phosphate [cytosol]

9. Iron (II) transport via ABC system (FE2abc)
   ATP [cytosol] + Fe2+ [extracellular space] + H2O [cytosol] -> ADP [cytosol] + Fe2+ [cytosol] + H+ [cytosol] + Phosphate [cytosol]
   Genes: SGB_008__k141_47447_10 or SGB_008__k141_53150_1

10. Iron (III) transport via ABC system (FE3abc), EC 3.6.3.30
   ATP [cytosol] + Iron (Fe3+) [extracellular space] + H2O [cytosol] -> ADP [cytosol] + Iron (Fe3+) [cytosol] + H+ [cytosol] + Phosphate [cytosol]
   Genes: SGB_008__k141_14975_6 or SGB_008__k141_34004_4 or SGB_008__k141_53913_1 or SGB_008__k141_5657_3

11. L-glutamine transport via ABC system (GLNabc), EC 3.6.3.21
   ATP [cytosol] + L-Glutamine [extracellular space] + H2O [cytosol] -> ADP [cytosol] + L-Glutamine [cytosol] + H+ [cytosol] + Phosphate [cytosol]
   Genes: SGB_008__k141_47447_2 or SGB_008__k141_5657_3

12. L-glutamate transport via ABC system (GLUabc), EC 3.6.3.21
   ATP [cytosol] + L-Glutamate [extracellular space] + H2O [cytosol] -> ADP [cytosol] + L-Glutamate [cytosol] + H+ [cytosol] + Phosphate [cytosol]
   Genes: SGB_008__k141_5657_3

13. Glycine transport via ABC system (GLYabcpp)
   ATP [cytosol] + Glycine [periplasm] + H2O [cytosol] -> ADP [cytosol] + Glycine [cytosol] + H+ [cytosol] + Phosphate [cytosol]
   Genes: SGB_008__k141_48907_1 and SGB_008__k141_48907_2 and SGB_008__k141_48907_3 and SGB_008__k141_48907_4

14. GMP transport inout via proton symport (GMPt6)
   GMP [extracellular space] + H+ [extracellular space] -> GMP [cytosol] + H+ [cytosol]

15. Glutathione transport (GTHRDt2_1)
   ATP [cytosol] + Reduced glutathione [extracellular space] + H2O [cytosol] -> ADP [cytosol] + Reduced glutathione [cytosol] + H+ [cytosol] + Phosphate [cytosol]
   Genes: SGB_008__k141_23671_4 or SGB_008__k141_5657_3

16. H2s transport (diffusion) (H2St1)
   Hydrogen sulfide [cytosol] <-> Hydrogen sulfide [extracellular space]
   Genes: none (spontaneous)

17. Hexadecanoate transport via proton symport (HDCAt2)
   H+ [extracellular space] + Hexadecanoate (n-C16:0) [extracellular space] -> H+ [cytosol] + Hexadecanoate (n-C16:0) [cytosol]

18. L-histidine transport via ABC system (HISabc), EC 3.6.3.21
   ATP [cytosol] + H2O [cytosol] + L-Histidine [extracellular space] -> ADP [cytosol] + H+ [cytosol] + L-Histidine [cytosol] + Phosphate [cytosol]
   Genes: SGB_008__k141_5657_3

19. L-isoleucine transport via ABC system (ILEabc)
   ATP [cytosol] + H2O [cytosol] + L-Isoleucine [extracellular space] -> ADP [cytosol] + H+ [cytosol] + L-Isoleucine [cytosol] + Phosphate [cytosol]
   Genes: SGB_008__k141_5657_3 or (SGB_008__k141_48907_1 and SGB_008__k141_48907_2 and SGB_008__k141_48907_3 and SGB_008__k141_48907_4)

20. Inositol transport in via ABC transport (INSTabc)
   ATP [cytosol] + H2O [cytosol] + Myo-Inositol [extracellular space] -> ADP [cytosol] + H+ [cytosol] + Myo-Inositol [cytosol] + Phosphate [cytosol]
   Genes: SGB_008__k141_53913_1

21. L-leucine transport via ABC system (LEUabc)
   ATP [cytosol] + H2O [cytosol] + L-Leucine [extracellular space] -> ADP [cytosol] + H+ [cytosol] + L-Leucine [cytosol] + Phosphate [cytosol]
   Genes: SGB_008__k141_5657_3 or (SGB_008__k141_48907_1 and SGB_008__k141_48907_2 and SGB_008__k141_48907_3 and SGB_008__k141_48907_4)

22. L-leucine transport in via sodium symport (LEUt4rpp)
   L-Leucine [periplasm] + Sodium [periplasm] <-> L-Leucine [cytosol] + Sodium [cytosol]

23. L leucine reversible transport via proton symport (LEUt2r)
   H+ [extracellular space] + L-Leucine [extracellular space] -> H+ [cytosol] + L-Leucine [cytosol]
   Genes: SGB_008__k141_32351_1

24. L-methionine transport via ABC system (METabc)
   ATP [cytosol] + H2O [cytosol] + L-Methionine [extracellular space] -> ADP [cytosol] + H+ [cytosol] + L-Methionine [cytosol] + Phosphate [cytosol]
   Genes: SGB_008__k141_5657_3

25. Magnesium transport via ABC system (MG2abc), EC 3.6.3.2
   ATP [cytosol] + H2O [cytosol] + Magnesium [extracellular space] -> ADP [cytosol] + H+ [cytosol] + Magnesium [cytosol] + Phosphate [cytosol]

26. Manganese transport via ABC system (MNabc), EC 3.6.3.35
   ATP [cytosol] + H2O [cytosol] + Manganese [extracellular space] -> ADP [cytosol] + H+ [cytosol] + Manganese [cytosol] + Phosphate [cytosol]
   Genes: SGB_008__k141_10073_2

27. Nitrate transport in via nitrite antiport (NO3t7)
   Nitrite [cytosol] + Nitrate [extracellular space] -> Nitrite [extracellular space] + Nitrate [cytosol]

28. Phosphate transport via ABC system (PIabc), EC 3.6.3.27
   ATP [cytosol] + H2O [cytosol] + Phosphate [extracellular space] -> ADP [cytosol] + H+ [cytosol] + 2 Phosphate [cytosol]
   Genes: SGB_008__k141_32366_1

29. L-proline transport via ABC system (PROabc)
   ATP [cytosol] + H2O [cytosol] + L-Proline [extracellular space] -> ADP [cytosol] + H+ [cytosol] + Phosphate [cytosol] + L-Proline [cytosol]
   Genes: SGB_008__k141_11521_4 or SGB_008__k141_5657_3

30. Putrescine transport via ABC system (PTRCabc), EC 3.6.3.31
   ATP [cytosol] + H2O [cytosol] + Putrescine [extracellular space] -> ADP [cytosol] + H+ [cytosol] + Phosphate [cytosol] + Putrescine [cytosol]
   Genes: SGB_008__k141_48012_1 or SGB_008__k141_53913_1

31. Riboflavin transport in via proton symport (RIBFLVt2)
   H+ [extracellular space] + Riboflavin [extracellular space] -> H+ [cytosol] + Riboflavin [cytosol]
   Genes: SGB_008__k141_11521_4

32. L-serine transport via ABC system (periplasm) (SERabcpp)
   ATP [cytosol] + H2O [cytosol] + L-Serine [periplasm] -> ADP [cytosol] + H+ [cytosol] + Phosphate [cytosol] + L-Serine [cytosol]
   Genes: SGB_008__k141_48907_1 and SGB_008__k141_48907_2 and SGB_008__k141_48907_3 and SGB_008__k141_48907_4

33. Spermidine transport via ABC system (SPMDabc), EC 3.6.3.31
   ATP [cytosol] + H2O [cytosol] + Spermidine [extracellular space] -> ADP [cytosol] + H+ [cytosol] + Phosphate [cytosol] + Spermidine [cytosol]
   Genes: SGB_008__k141_53913_1

34. Sulfate transport via ABC system (SULabc), EC 3.6.3.25
   ATP [cytosol] + H2O [cytosol] + Sulfate [extracellular space] -> ADP [cytosol] + H+ [cytosol] + Phosphate [cytosol] + Sulfate [cytosol]
   Genes: SGB_008__k141_34004_3 or SGB_008__k141_48012_1 or (SGB_008__k141_34004_3 and SGB_008__k141_48012_1)

35. Sulfur diffusion (St)
   Sulfur [extracellular space] <-> Sulfur [cytosol]
   Genes: none (spontaneous)

36. Thiosulfate transport via ABC system (TSULabc), EC 3.6.3.25
   ATP [cytosol] + H2O [cytosol] + Thiosulfate [extracellular space] -> ADP [cytosol] + H+ [cytosol] + Phosphate [cytosol] + Thiosulfate [cytosol]
   Genes: SGB_008__k141_34004_3 or SGB_008__k141_48012_1 or (SGB_008__k141_34004_3 and SGB_008__k141_48012_1)

37. L-valine transport via ABC system (VALabc)
   ATP [cytosol] + H2O [cytosol] + L-Valine [extracellular space] -> ADP [cytosol] + H+ [cytosol] + Phosphate [cytosol] + L-Valine [cytosol]
   Genes: SGB_008__k141_5657_3 or (SGB_008__k141_48907_1 and SGB_008__k141_48907_2 and SGB_008__k141_48907_3 and SGB_008__k141_48907_4)

38. L valine reversible transport via proton symport (VALt2r)
   H+ [extracellular space] + L-Valine [extracellular space] -> H+ [cytosol] + L-Valine [cytosol]
   Genes: SGB_008__k141_32351_1

39. Zinc transport via ABC system (ZNabc), EC 3.6.3.5
   ATP [cytosol] + H2O [cytosol] + Zinc [extracellular space] -> ADP [cytosol] + H+ [cytosol] + Phosphate [cytosol] + Zinc [cytosol]
   Genes: SGB_008__k141_5657_3

40. Facilitated diffusion (r0963)
   Folate [extracellular space] -> Folate [cytosol]
   Genes: SGB_008__k141_11521_4

41. Acetoin transport via ABC system (ACTNabc)
   R Acetoin [extracellular space] + ATP [cytosol] + H2O [cytosol] -> R Acetoin [cytosol] + ADP [cytosol] + H+ [cytosol] + Phosphate [cytosol]
   Genes: SGB_008__k141_19020_3

42. Acetoin efflux  via ABC system (ACTNabc1)
   R Acetoin [cytosol] + ATP [cytosol] + H2O [cytosol] -> R Acetoin [extracellular space] + ADP [cytosol] + H+ [cytosol] + Phosphate [cytosol]
   Genes: SGB_008__k141_19020_3

43. Molybdate transport via ABC system (MOBDabc), EC 3.6.3.29
   ATP [cytosol] + H2O [cytosol] + Molybdate [extracellular space] -> ADP [cytosol] + H+ [cytosol] + Molybdate [cytosol] + Phosphate [cytosol]
   Genes: SGB_008__k141_34004_3 or SGB_008__k141_48012_1 or SGB_008__k141_5657_3 or (SGB_008__k141_34004_3 and SGB_008__k141_48012_1) or (SGB_008__k141_34004_2 and SGB_008__k141_34004_3 and SGB_008__k141_48012_1)

44. T06232b (MOBDabc_rev), EC 3.6.3.29
   ATP [cytosol] + H2O [cytosol] + Molybdate [cytosol] -> ADP [cytosol] + H+ [cytosol] + Molybdate [extracellular space] + Phosphate [cytosol]
   Genes: SGB_008__k141_5657_3

Boundary reactions, extracellular space, both ways: 4-Hydroxy-benzyl alcohol; Coenzyme A; Chloride; D-Fructose 6-phosphate; Nitrogen.

Boundary reactions, cytosol, both ways: Co2+; Hydrogen.